Glycerolipid metabolism in Limosilactobacillus fermentum
Subsystem of Lactobacillus fermentum strain SNUV175 (Tjmoutinho/Lactobacillus), a genome-scale metabolic model of Limosilactobacillus fermentum. It holds 4 reactions and 10 genes.
The model file names no subsystems; reactions are grouped by the subsystem or pathway that their identifiers have in BiGG, VMH, KEGG or MetaCyc, so a group may be only a fragment of its pathway.

reaction | equation | compartment | EC | gene rule | PMID
rxn00762_c: glycerol:NAD+ 2-oxidoreductase | NAD + Glycerol <=> NADH + H+ + Glycerone | cytosol | 1.1.1.6 | 1613_._127_._peg_._279 or 1613_._127_._peg_._279 | -
rxn00615_c: ATP:glycerol 3-phosphotransferase | ATP + Glycerol <=> ADP + H+ + Glycerol-3-phosphate | cytosol | 2.7.1.30 | 1613_._127_._peg_._1930 | -
rxn00763_c: Glycerol:NAD+ oxidoreductase | NAD + Glycerol <=> NADH + H+ + D-Glyceraldehyde | cytosol | 1.1.1.-, 1.1.1.1, 1.1.1.21 | 1613_._127_._peg_._1376 or 1613_._127_._peg_._1443 or 1613_._127_._peg_._2290 or 1613_._127_._peg_._32 or 1613_._127_._peg_._34 or 1613_._127_._peg_._768 or 1613_._127_._peg_._874 | -
rxn02235_c: propane-1,3-diol:NAD+ 1-oxidoreductase | NAD + 1,3-Propanediol <=> NADH + H+ + 3-Hydroxypropanal | cytosol | 1.1.1.202 | 1613_._127_._peg_._132 or 1613_._127_._peg_._132 | -

Genes: 1613_._127_._peg_._279, 1613_._127_._peg_._1930, 1613_._127_._peg_._1376, 1613_._127_._peg_._1443, 1613_._127_._peg_._2290, 1613_._127_._peg_._32, 1613_._127_._peg_._34, 1613_._127_._peg_._768, 1613_._127_._peg_._874, 1613_._127_._peg_._132